EMBL GEMs Clostridium pasteurianum GL11: Anaplerotic Reactions
Organism: Clostridium pasteurianum GL11
4 reactions and 5 genes.
The model file names no subsystems; reactions are grouped by the subsystem or pathway that their identifiers have in BiGG, VMH, KEGG or MetaCyc, so a group may be only a fragment of its pathway.

reaction | equation | compartment | EC | gene rule | PMID
Malic enzyme (NAD) | L-Malate + NAD+ -> CO2 + NADH + Pyruvate | cytosol | 1.1.1.39 | WP_066021414.1 or WP_066022918.1 | -
Inorganic diphosphatase | H2O + Diphosphate -> H+ + 2 Phosphate | cytosol | 3.6.1.1 | WP_066020632.1 or WP_066022739.1 | -
Inorganic triphosphatase | H2O + Inorganic triphosphate -> H+ + Phosphate + Diphosphate | cytosol | 3.6.1.25 | WP_066020632.1 | -
Phosphoenolpyruvate carboxykinase | ATP + Oxaloacetate -> ADP + CO2 + Phosphoenolpyruvate | cytosol | 4.1.1.49 | WP_066021416.1 | -

Genes: WP_066021414.1, WP_066022918.1, WP_066020632.1, WP_066022739.1, WP_066021416.1